Pathway: Biosynthesis of various plant secondary metabolites - Bacillus cereus FRI-35
KEGG pathway bcer00999
Organism: Bacillus cereus FRI-35 (Prokaryotes > Bacteria > Bacilli > Bacillus)
Derived from the reference map by orthology, which does not show that the pathway is active here.
Class: Metabolism > Biosynthesis of other secondary metabolites

[Reactions]
  L-Methionine => S-Adenosyl-L-methionine. Orthophosphate + Diphosphate + S-Adenosyl-L-methionine <=> ATP + L-Methionine + H2O (R00177, EC 2.5.1.6). Catalysed by S-adenosylmethionine synthetase: BCK_11330.
  3-Dehydroshikimate => 3,5-Dehydroshikimate. 3-Dehydroshikimate + NADP+ <=> 3,5-Dehydroshikimate + NADPH + H+ (R12885, EC 1.1.1.25). Catalysed by shikimate dehydrogenase: aroE (BCK_13510).
